Glycolysis / Gluconeogenesis in an organism or community that the file does not name
Subsystem of allOutput (diCenzo-GC/S_meliloti_pSymA_swapping), a genome-scale metabolic model of an organism or community that the file does not name. It holds 20 reactions and 34 genes.
The model file names no subsystems; reactions are grouped by the subsystem or pathway that their identifiers have in BiGG, VMH, KEGG or MetaCyc, so a group may be only a fragment of its pathway.

reaction | equation | compartment | EC | gene rule | PMID
rxn00148_c0: ATP:pyruvate O2-phosphotransferase | ATP + Pyruvate <-> ADP + Phosphoenolpyruvate | cytosol | 2.7.1.40 | Annotation_Ak83.CDS.13652 | -
rxn00459_c0: 2-Phospho-D-glycerate hydro-lyase | 2-Phospho-D-glycerate <-> H2O + Phosphoenolpyruvate | cytosol | 4.2.1.11 | Annotation_Ak83.CDS.12060 | -
rxn00247_c0: ATP:oxaloacetate carboxy-lyase (transphosphorylating) | H+ + ATP + Oxaloacetate -> ADP + CO2 + Phosphoenolpyruvate | cytosol | 4.1.1.49 | Annotation_Ak83.CDS.14186 | -
rxn00543_c0: Ethanol:NAD+ oxidoreductase | NAD + Ethanol <-> NADH + H+ + Acetaldehyde | cytosol | 1.1.1.1, 1.1.1.71 | (Annotation_Ak83.CDS.11497 or Annotation_Ak83.CDS.13555 or Annotation_Ak83.CDS.13303 or Annotation_Ak83.CDS.13713 or Annotation_Ak83.CDS.12720 or Annotation_Ak83.CDS.7927 or Annotation_Ak83.CDS.13000) or (Annotation_Ak83.CDS.5615) | -
rxn00506_c0: Acetaldehyde:NAD+ oxidoreductase | NAD + H2O + Acetaldehyde -> NADH + 2 H+ + Acetate | cytosol | 1.2.1.3, 1.2.1.5 | (Annotation_Ak83.CDS.8946 or Annotation_Ak83.CDS.7950) or (Annotation_Ak83.CDS.8088 or Annotation_Ak83.CDS.9067) | -
rxn00175_c0: Acetate:CoA ligase (AMP-forming) | CoA + H+ + ATP + Acetate <-> PPi + Acetyl-CoA + AMP | cytosol | 6.2.1.1 | Annotation_Ak83.CDS.14128 or Annotation_Ak83.CDS.14130 or Annotation_Ak83.CDS.13494 | -
rxn01871_c0: acetyl-CoA:enzyme N6-(dihydrolipoyl)lysine S-acetyltransferase | Acetyl-CoA + Dihydrolipoamide <-> CoA + S-Acetyldihydrolipoamide | cytosol | 2.3.1.12 | Annotation_Ak83.CDS.12066 | -
rxn02342_c0: 2-(alpha-Hydroxyethyl)thiamine diphosphate:lipoamide | 2-Hydroxyethyl-ThPP + Lipoamide <-> TPP + S-Acetyldihydrolipoamide | cytosol | 1.2.4.1 | Annotation_Ak83.CDS.12065 and Annotation_Ak83.CDS.12064 | -
rxn00011_c0: pyruvate:thiamin diphosphate acetaldehydetransferase | TPP + H+ + Pyruvate -> CO2 + 2-Hydroxyethyl-ThPP | cytosol | 1.2.4.1, 2.2.1.6, 4.1.1.1 | ((Annotation_Ak83.CDS.12901 and Annotation_Ak83.CDS.12900) or (Annotation_Ak83.CDS.12065 and Annotation_Ak83.CDS.12064)) or (Annotation_Ak83.CDS.8256) | -
rxn00544_c0: rxn00544 | TPP + Acetaldehyde <-> 2-Hydroxyethyl-ThPP | cytosol | 4.1.1.1 | Annotation_Ak83.CDS.8256 | -
rxn00704_c0: alpha-D-Glucose 1-phosphate 1,6-phosphomutase | Glucose-1-phosphate <-> D-glucose-6-phosphate | cytosol | 5.4.2.2, 5.4.2.5 | Annotation_Ak83.CDS.13709 | -
rxn01977_c0: alpha-D-Glucose 6-phosphate ketol-isomerase | D-glucose-6-phosphate <-> beta-D-Glucose 6-phosphate | cytosol | 5.1.3.15, 5.3.1.9 | Annotation_Ak83.CDS.10940 | -
rxn01169_c0: ATP:D-glucose 6-phosphotransferase | beta-D-Glucose + ATP <-> ADP + beta-D-Glucose 6-phosphate | cytosol | 2.7.1.1, 2.7.1.2 | Annotation_Ak83.CDS.14300 | -
rxn02380_c0: beta-D-Glucose 6-phosphate ketol-isomerase | beta-D-Glucose 6-phosphate <-> D-fructose-6-phosphate | cytosol | 5.3.1.9 | Annotation_Ak83.CDS.10940 | -
rxn01106_c0: 2-Phospho-D-glycerate 2,3-phosphomutase | 2-Phospho-D-glycerate <-> 3-Phosphoglycerate | cytosol | 5.4.2.1, 5.4.2.11, 5.4.2.12 | Annotation_Ak83.CDS.14303 or Annotation_Ak83.CDS.11423 | -
rxn01100_c0: ATP:3-phospho-D-glycerate 1-phosphotransferase | H+ + ATP + 3-Phosphoglycerate <-> ADP + 1,3-Bisphospho-D-glycerate | cytosol | 2.7.2.3 | Annotation_Ak83.CDS.13629 | -
rxn00781_c0: D-Glyceraldehyde-3-phosphate:NAD+ oxidoreductase(phosphorylating) | NAD + Phosphate + Glyceraldehyde3-phosphate <-> NADH + 1,3-Bisphospho-D-glycerate | cytosol | 1.2.1.12, 1.2.1.59 | Annotation_Ak83.CDS.13627 | -
rxn00782_c0: D-Glyceraldehyde-3-phosphate:NADP+ oxidoreductase(phosphorylating) | NADPH + 1,3-Bisphospho-D-glycerate -> NADP + Phosphate + Glyceraldehyde3-phosphate | cytosol | 1.2.1.13, 1.2.1.59 | Annotation_Ak83.CDS.13627 | -
rxn00747_c0: D-Glyceraldehyde-3-phosphate ketol-isomerase | Glyceraldehyde3-phosphate <-> Glycerone-phosphate | cytosol | 5.3.1.1 | Annotation_Ak83.CDS.13015 or Annotation_Ak83.CDS.12055 | -
rxn01171_c0: alpha-D-Glucose 1-epimerase | D-Glucose <-> beta-D-Glucose | cytosol | 5.1.3.3 | Annotation_Ak83.CDS.13986 | -

Genes: Annotation_Ak83.CDS.12901, Annotation_Ak83.CDS.12900, Annotation_Ak83.CDS.12065, Annotation_Ak83.CDS.12064, Annotation_Ak83.CDS.8256, Annotation_Ak83.CDS.13652, Annotation_Ak83.CDS.14128, Annotation_Ak83.CDS.14130, Annotation_Ak83.CDS.13494, Annotation_Ak83.CDS.14186, Annotation_Ak83.CDS.12060, Annotation_Ak83.CDS.8946, Annotation_Ak83.CDS.7950, Annotation_Ak83.CDS.8088, Annotation_Ak83.CDS.9067, Annotation_Ak83.CDS.11497, Annotation_Ak83.CDS.13555, Annotation_Ak83.CDS.13303, Annotation_Ak83.CDS.13713, Annotation_Ak83.CDS.12720, Annotation_Ak83.CDS.7927, Annotation_Ak83.CDS.13000, Annotation_Ak83.CDS.5615, Annotation_Ak83.CDS.13709, Annotation_Ak83.CDS.13015, Annotation_Ak83.CDS.12055, Annotation_Ak83.CDS.13627, Annotation_Ak83.CDS.13629, Annotation_Ak83.CDS.14303, Annotation_Ak83.CDS.11423, Annotation_Ak83.CDS.14300, Annotation_Ak83.CDS.13986, Annotation_Ak83.CDS.12066, Annotation_Ak83.CDS.10940